blankName (emilpaulitz/PCM), a genome-scale metabolic model of Synechocystis sp. PCC 6803: subsystems with one or two reactions

Cyanophycin metabolism
1. cyanophycinase (CYPHYC), EC 3.4.15.6
   Cyanophycin + 2 H2O -> L-Arginine + L-Aspartate + Cyanophycin polymer  (cytosol)
   Genes: slr2001
2. cyanophycin synthetase (CYPHYS), EC 6.3.2.29, 6.3.2.30
   L-Arginine + L-Aspartate + 2 ATP + Cyanophycin polymer -> 2 ADP + Cyanophycin + 2 H+ + 2 Orthophosphate  (cytosol)
   Genes: slr2002

Inositol phosphate metabolism
1. myo-Inositol-1-phosphate synthase (MI1PS), EC 5.5.1.4
   D-Glucose 6-phosphate -> 1D-myo-Inositol 3-phosphate  (cytosol)
   Genes: sll1722 or sll1981
2. myo-inositol 1-phosphatase (MI1PP), EC 3.1.3.25
   H2O + 1D-myo-Inositol 3-phosphate -> myo-Inositol + Orthophosphate  (cytosol)
   Genes: sll1329 or sll1383 or sll1959

tRNA biosynthesis
1. methylenetetrahydrofolate---tRNA-(uracil54-C5)-methyltransferase (FADH2-oxidizing) (MTHFtURAMT), EC 2.1.1.74
   FADH2 + 5,10-Methylenetetrahydrofolate + tRNA containing uridine at position 54 <-> FAD + Tetrahydrofolate + tRNA containing ribothymidine at position 54  (cytosol)
   Genes: sll0204
2. transfer RNA uracil54 5-methyltransferase (TRNAUMT), EC 2.1.1.35
   S-Adenosyl-L-methionine + tRNA containing uridine at position 54 -> S-Adenosyl-L-homocysteine + H+ + tRNA containing ribothymidine at position 54  (cytosol)
   Genes: slr0457